Glycine, serine, alanine and threonine metabolism in Listeria grayi DSM 20601
Subsystem of Listeria_grayi_DSM_20601 (opencobra/cobratoolbox), a genome-scale metabolic model of Listeria grayi DSM 20601. It holds 18 reactions and 19 genes.

1. L-2-amino-3-oxobutanoate decarboxylation (spontaneous) (AOBUTDs), EC 1.1.1.381
   H+ + L-2-amino-3-oxobutanoic acid -> CO2 + ammonioacetone  (cytosol)

2. aspartate kinase, irreversible (ASPKi)
   ATP + L-aspartate(1-) -> ADP + 4-Phospho-L-aspartate  (cytosol)
   Genes: 525367.9.peg.136 or 525367.9.peg.2376 or 525367.9.peg.463

3. aspartate-semialdehyde dehydrogenase (ASAD), EC 1.2.1.11
   NADP+ + phosphate + L-Aspartate 4-semialdehyde <-> H+ + NADPH + 4-Phospho-L-aspartate  (cytosol)
   Genes: 525367.9.peg.462

4. glycerate dehydrogenase (GLYD)
   H+ + NADH + 3-hydroxypyruvate <-> NAD+ + D-glycerate  (cytosol)
   Genes: 525367.9.peg.1427

5. Glycerate dehydrogenase (NADP) (GLYDy)
   H+ + NADPH + 3-hydroxypyruvate <-> NADP+ + D-glycerate  (cytosol)
   Genes: 525367.9.peg.1427

6. homoserine dehydrogenase (NADH) (HSDx)
   NAD+ + L-homoserine <-> H+ + NADH + L-Aspartate 4-semialdehyde  (cytosol)
   Genes: 525367.9.peg.2172

7. homoserine dehydrogenase (NADPH) (HSDy), EC 1.1.1.3
   NADP+ + L-homoserine <-> H+ + NADPH + L-Aspartate 4-semialdehyde  (cytosol)
   Genes: 525367.9.peg.2172

8. homoserine kinase (HSK), EC 2.7.1.39
   ATP + L-homoserine -> H+ + ADP + O-phosphonato-L-homoserine(2-)  (cytosol)
   Genes: 525367.9.peg.2090 or 525367.9.peg.2174

9. threonine synthase (THRS), EC 4.2.3.1
   H2O + O-phosphonato-L-homoserine(2-) -> phosphate + L-threonine  (cytosol)
   Genes: 525367.9.peg.2173

10. L-threonine deaminase (THRD_L), EC 4.3.1.19
   L-threonine -> 2-Oxobutanoate + Ammonium  (cytosol)
   Genes: 525367.9.peg.1664

11. 3-Phospho-D-glycerateNAD+ 2-oxidoreductase (PGCDr)
   NAD+ + 3-Phospho-D-glycerate <-> H+ + NADH + 3-phosphonatooxypyruvate(3-)  (cytosol)
   Genes: 525367.9.peg.1226 or 525367.9.peg.1929

12. phosphoserine transaminase (PSERT), EC 2.6.1.52
   L-glutamate(1-) + 3-phosphonatooxypyruvate(3-) -> 2-Oxoglutarate + O-Phospho-L-serine  (cytosol)
   Genes: 525367.9.peg.1930

13. phosphoserine phosphatase (L-serine) (PSP_L), EC 3.1.3.3
   H2O + O-Phospho-L-serine -> phosphate + L-serine  (cytosol)

14. glycine hydroxymethyltransferase, reversible (GHMT2r), EC 2.1.2.1
   5,6,7,8-Tetrahydrofolate + L-serine <-> H2O + Glycine + 5,10-Methylenetetrahydrofolate  (cytosol)
   Genes: 525367.9.peg.2182

15. glycine-cleavage complex (GCCa), EC 1.4.4.2
   H+ + Glycine + Lipoylprotein -> CO2 + S-Aminomethyldihydrolipoylprotein  (cytosol)
   Genes: 525367.9.peg.553 and 525367.9.peg.554

16. glycine cleavage complex (GCCb), EC 2.1.2.10
   5,6,7,8-Tetrahydrofolate + S-Aminomethyldihydrolipoylprotein -> Ammonium + Dihydrolipolprotein + 5,10-Methylenetetrahydrofolate  (cytosol)
   Genes: 525367.9.peg.2326 and 525367.9.peg.555

17. glycine-cleavage complex (GCCc), EC 1.8.1.4
   NAD+ + Dihydrolipolprotein -> H+ + NADH + Lipoylprotein  (cytosol)
   Genes: 525367.9.peg.2326 or (525367.9.peg.2326 and 525367.9.peg.553 and 525367.9.peg.554)

18. phosphoserine phosphatase (d_Serine) (PSP_D), EC 3.1.3.3
   H2O + D-O-Phosphoserine -> phosphate + D-serine  (cytosol)
   Genes: 525367.9.peg.921